TequiWA (maureencarey/paradigm): Glutamate metabolism
Organism: an organism or community that the file does not name
5 reactions and 5 genes.
The model file names no subsystems; reactions are grouped by the subsystem or pathway that their identifiers have in BiGG, VMH, KEGG or MetaCyc, so a group may be only a fragment of its pathway.

1. UDP N acetylglucosamine diphosphorylase (UDPACGLP), EC 2.7.7.23
   N-Acetyl-D-glucosamine 1-phosphate + H+ + UTP → Diphosphate + UDP-N-acetyl-D-galactosamine  (cytosol)
   Genes: BEWA_028980-t26_1-p1

2. Glutamyl-tRNA(Gln) amidotransferase (GLNTRAT), EC 6.3.5.7
   ATP + L-Glutamine + L-Glutamyl-tRNA(Gln) + H2O → ADP + L-Glutaminyl-tRNA(Gln) + L-Glutamate + H+ + Phosphate  (cytosol)
   Genes: (BEWA_011480-t26_1-p1 and BEWA_034440-t26_1-p1) or BEWA_011480-t26_1-p1

3. Glutamate dehydrogenase  NAD (GLUDxi), EC 1.4.1.4, 1.4.1.3, 1.4.1.2
   L-Glutamate + H2O + NAD+ → 2-Oxoglutarate + H+ + NADH + Ammonium  (cytosol)
   Genes: BEWA_011400-t26_1-p1

4. Glutamate synthase (NADPH) (GLUSy), EC 1.4.1.13
   2-Oxoglutarate + L-Glutamine + H+ + NADPH → 2 L-Glutamate + NADP+  (cytosol)
   Genes: BEWA_035770-t26_1-p1

5. Glutamate synthase  NADH2 (GLUSx), EC 1.4.1.14
   2-Oxoglutarate + L-Glutamine + H+ + NADH → 2 L-Glutamate + NAD+  (cytosol)
   Genes: BEWA_035770-t26_1-p1